Fatty acid elongation in Lacticaseibacillus rhamnosus
Subsystem of Lactobacillus rhamnosus strain Lr108 (Tjmoutinho/Lactobacillus), a genome-scale metabolic model of Lacticaseibacillus rhamnosus. It holds 6 reactions and 2 genes.
The model file names no subsystems; reactions are grouped by the subsystem or pathway that their identifiers have in BiGG, VMH, KEGG or MetaCyc, so a group may be only a fragment of its pathway.

- Acetyl-CoA + Hexanoyl-CoA ⇌ CoA + 3-Oxooctanoyl-CoA in the cytosol. Hexanoyl-CoA:acetyl-CoA C-acyltransferase (EC 2.3.1.16), encoded by 47715__SBML_DOT^SBML_DOT__peg_._592 or 47715__SBML_DOT^SBML_DOT__peg_._806.
- Acetyl-CoA + Octanoyl-CoA ⇌ CoA + 3-Oxodecanoyl-CoA in the cytosol. Octanoyl-CoA:acetyl-CoA C-acyltransferase (EC 2.3.1.16), encoded by 47715__SBML_DOT^SBML_DOT__peg_._592 or 47715__SBML_DOT^SBML_DOT__peg_._806.
- Acetyl-CoA + Myristoyl-CoA ⇌ CoA + 3-Oxopalmitoyl-CoA in the cytosol. myristoyl-CoA:acetylCoA C-myristoyltransferase (EC 2.3.1.155, 2.3.1.16), encoded by 47715__SBML_DOT^SBML_DOT__peg_._592 or 47715__SBML_DOT^SBML_DOT__peg_._806.
- Acetyl-CoA + Decanoyl-CoA ⇌ CoA + 3-Oxododecanoyl-CoA in the cytosol. Decanoyl-CoA:acetyl-CoA C-acyltransferase (EC 2.3.1.16), encoded by 47715__SBML_DOT^SBML_DOT__peg_._592 or 47715__SBML_DOT^SBML_DOT__peg_._806.
- Acetyl-CoA + Butyryl-CoA ⇌ CoA + 3-Oxohexanoyl-CoA in the cytosol. butanoyl-CoA:acetyl-CoA C-butanoyltransferase (EC 2.3.1.16, 2.3.1.9), encoded by (47715__SBML_DOT^SBML_DOT__peg_._592 or 47715__SBML_DOT^SBML_DOT__peg_._806) or (47715__SBML_DOT^SBML_DOT__peg_._592 or 47715__SBML_DOT^SBML_DOT__peg_._806).
- Acetyl-CoA + Lauroyl-CoA ⇌ CoA + 3-Oxotetradecanoyl-CoA in the cytosol. Lauroyl-CoA:acetyl-CoA C-acyltransferase (EC 2.3.1.16), encoded by 47715__SBML_DOT^SBML_DOT__peg_._592 or 47715__SBML_DOT^SBML_DOT__peg_._806.